Transport in an organism or community that the file does not name
Subsystem of GCF_964249425.1 (pascalaldo/bigg_models_data), a genome-scale metabolic model of an organism or community that the file does not name. It holds 124 reactions and 175 genes.
The model file names no subsystems; reactions are grouped by the subsystem or pathway that their identifiers have in BiGG, VMH, KEGG or MetaCyc, so a group may be only a fragment of its pathway.

1. 2  hydroxymethyl phenol transport inout via proton symport
   2 Hydroxymethyl phenol [extracellular space] + H+ [extracellular space] <=> 2 Hydroxymethyl phenol [cytosol] + H+ [cytosol]

2. 2 Phosphoglycolate transport inout via proton symport
   2-Phosphoglycolate [extracellular space] + H+ [extracellular space] <=> 2-Phosphoglycolate [cytosol] + H+ [cytosol]

3. N-Acetyl-D-glucosamine transport via PEP:Pyr PTS
   N-Acetyl-D-glucosamine [extracellular space] + Phosphoenolpyruvate [cytosol] => N-Acetyl-D-glucosamine 6-phosphate [cytosol] + Pyruvate [cytosol]
   Genes: CLOINNGCF_964249425_16610 or (CLOINNGCF_964249425_02205 and CLOINNGCF_964249425_07110) or (CLOINNGCF_964249425_02205 and CLOINNGCF_964249425_07110 and CLOINNGCF_964249425_15770)

4. Galactose transport via PTS
   D-Galactose [extracellular space] + Phosphoenolpyruvate [cytosol] <=> D-Galactose 6-phosphate [cytosol] + Pyruvate [cytosol]
   Genes: CLOINNGCF_964249425_02205 and CLOINNGCF_964249425_04815 and CLOINNGCF_964249425_07110

5. Lactose transport via PEP:Pyr PTS
   Lactose [extracellular space] + Phosphoenolpyruvate [cytosol] <=> Lactose-6-phosphate [cytosol] + Pyruvate [cytosol]
   Genes: CLOINNGCF_964249425_04815

6. Dipeptide transport via ABC system ala-gln
   Ala-Gln [extracellular space] + ATP [cytosol] + H2O [cytosol] => ADP [cytosol] + Ala-Gln [cytosol] + H+ [cytosol] + Phosphate [cytosol]

7. Dipeptide transport via ABC system ala-gly
   L-alanylglycine [extracellular space] + ATP [cytosol] + H2O [cytosol] => ADP [cytosol] + L-alanylglycine [cytosol] + H+ [cytosol] + Phosphate [cytosol]

8. Dipeptide transport via ABC system ala-his
   Ala-His [extracellular space] + ATP [cytosol] + H2O [cytosol] => ADP [cytosol] + Ala-His [cytosol] + H+ [cytosol] + Phosphate [cytosol]

9. Dipeptide transport via ABC system ala-leu
   Ala-Leu [extracellular space] + ATP [cytosol] + H2O [cytosol] => ADP [cytosol] + Ala-Leu [cytosol] + H+ [cytosol] + Phosphate [cytosol]

10. Dipeptide transport via ABC system ala-thr
   Ala-L-Thr-L [extracellular space] + ATP [cytosol] + H2O [cytosol] => ADP [cytosol] + Ala-L-Thr-L [cytosol] + H+ [cytosol] + Phosphate [cytosol]

11. L-alanine transport via ABC system
   L-Alanine [extracellular space] + ATP [cytosol] + H2O [cytosol] => ADP [cytosol] + L-Alanine [cytosol] + H+ [cytosol] + Phosphate [cytosol]
   Genes: CLOINNGCF_964249425_01000 or CLOINNGCF_964249425_01005 or CLOINNGCF_964249425_18215 or (CLOINNGCF_964249425_17260 and CLOINNGCF_964249425_17265 and CLOINNGCF_964249425_17270 and CLOINNGCF_964249425_17275 and CLOINNGCF_964249425_17280)

12. Arbutin transport via PEPPyr PTS
   Arbutin [extracellular space] + Phosphoenolpyruvate [cytosol] => Arbutin 6-phosphate [cytosol] + Pyruvate [cytosol]
   Genes: CLOINNGCF_964249425_02960 or (CLOINNGCF_964249425_02205 and CLOINNGCF_964249425_07110) or (CLOINNGCF_964249425_02205 and CLOINNGCF_964249425_07110 and CLOINNGCF_964249425_16610)

13. L-arabinose transport via ABC system, EC 3.6.3.17
   L-Arabinose [extracellular space] + ATP [cytosol] + H2O [cytosol] => ADP [cytosol] + L-Arabinose [cytosol] + H+ [cytosol] + Phosphate [cytosol]
   Genes: CLOINNGCF_964249425_03475 and CLOINNGCF_964249425_03480

14. L-arabinose transport via proton symport
   L-Arabinose [extracellular space] + H+ [extracellular space] => L-Arabinose [cytosol] + H+ [cytosol]
   Genes: CLOINNGCF_964249425_03180

15. L-ascorbate transport via PEP:Pyr PTS
   L-Ascorbate [extracellular space] + Phosphoenolpyruvate [cytosol] => L-ascorbate-6-phosphate [cytosol] + Pyruvate [cytosol]
   Genes: CLOINNGCF_964249425_02205 and CLOINNGCF_964249425_07110 and CLOINNGCF_964249425_12400 and CLOINNGCF_964249425_12405

16. L-aspartate transport via ABC system, EC 3.6.3.21
   L-Aspartate [extracellular space] + ATP [cytosol] + H2O [cytosol] => ADP [cytosol] + L-Aspartate [cytosol] + H+ [cytosol] + Phosphate [cytosol]
   Genes: CLOINNGCF_964249425_01000 or CLOINNGCF_964249425_01005 or CLOINNGCF_964249425_18215 or (CLOINNGCF_964249425_10470 and CLOINNGCF_964249425_18210)

17. Biotin ABC transporter
   ATP [cytosol] + Biotin [extracellular space] + H2O [cytosol] => ADP [cytosol] + Biotin [cytosol] + H+ [cytosol] + Phosphate [cytosol]
   Genes: CLOINNGCF_964249425_18525 and CLOINNGCF_964249425_18530 and CLOINNGCF_964249425_18535

18. Calcium efflux  via ABC system, EC 3.6.3.8
   ATP [cytosol] + Calcium [cytosol] + H2O [cytosol] => ADP [cytosol] + Calcium [extracellular space] + H+ [cytosol] + Phosphate [cytosol]
   Genes: CLOINNGCF_964249425_13405

19. Cadmium transport out via ABC system, EC 3.6.3.3, 3.6.3.46
   ATP [cytosol] + Cadmium [cytosol] + H2O [cytosol] => ADP [cytosol] + Cadmium [extracellular space] + H+ [cytosol] + Phosphate [cytosol]
   Genes: CLOINNGCF_964249425_07535

20. Choline sulfate transport in via ABC system
   ATP [cytosol] + Choline sulfate [extracellular space] + H2O [cytosol] => ADP [cytosol] + Choline sulfate [cytosol] + H+ [cytosol] + Phosphate [cytosol]
   Genes: CLOINNGCF_964249425_05440 or CLOINNGCF_964249425_09055

21. L-cysteine transport via ABC system, EC 3.6.3.21
   ATP [cytosol] + L-Cysteine [extracellular space] + H2O [cytosol] => ADP [cytosol] + L-Cysteine [cytosol] + H+ [cytosol] + Phosphate [cytosol]
   Genes: CLOINNGCF_964249425_01000 or CLOINNGCF_964249425_01005 or CLOINNGCF_964249425_05565 or CLOINNGCF_964249425_18215

22. D-alanine transport via proton symport
   D-Alanine [extracellular space] + H+ [extracellular space] => D-Alanine [cytosol] + H+ [cytosol]
   Genes: CLOINNGCF_964249425_01155 or CLOINNGCF_964249425_07515

23. Dipeptide transport via ABC system  ala asp
   Ala L asp L [extracellular space] + ATP [cytosol] + H2O [cytosol] => ADP [cytosol] + Ala L asp L [cytosol] + H+ [cytosol] + Phosphate [cytosol]
   Genes: CLOINNGCF_964249425_17215 and CLOINNGCF_964249425_17240 and CLOINNGCF_964249425_17245 and CLOINNGCF_964249425_17250

24. Dipeptide transport via ABC system  gly glu
   ATP [cytosol] + Gly glu L [extracellular space] + H2O [cytosol] => ADP [cytosol] + Gly glu L [cytosol] + H+ [cytosol] + Phosphate [cytosol]
   Genes: CLOINNGCF_964249425_17215 and CLOINNGCF_964249425_17240 and CLOINNGCF_964249425_17245 and CLOINNGCF_964249425_17250

25. Dipeptide transport via ABC system  met ala
   ATP [cytosol] + H2O [cytosol] + Met L ala L C8H16N2O3S [extracellular space] => ADP [cytosol] + H+ [cytosol] + Met L ala L C8H16N2O3S [cytosol] + Phosphate [cytosol]
   Genes: CLOINNGCF_964249425_17215 and CLOINNGCF_964249425_17240 and CLOINNGCF_964249425_17245 and CLOINNGCF_964249425_17250

26. Dipeptide transport via ABC system  gly asp
   ATP [cytosol] + Gly asp L [extracellular space] + H2O [cytosol] => ADP [cytosol] + Gly asp L [cytosol] + H+ [cytosol] + Phosphate [cytosol]
   Genes: CLOINNGCF_964249425_17215 and CLOINNGCF_964249425_17240 and CLOINNGCF_964249425_17245 and CLOINNGCF_964249425_17250

27. Dipeptide transport via ABC system  gly pro L
   ATP [cytosol] + Gly pro L C7H12N2O3 [extracellular space] + H2O [cytosol] => ADP [cytosol] + Gly pro L C7H12N2O3 [cytosol] + H+ [cytosol] + Phosphate [cytosol]
   Genes: CLOINNGCF_964249425_17215 and CLOINNGCF_964249425_17240 and CLOINNGCF_964249425_17245 and CLOINNGCF_964249425_17250

28. Dipeptide transport via ABC system  cgly
   ATP [cytosol] + Cys Gly [extracellular space] + H2O [cytosol] => ADP [cytosol] + Cys Gly [cytosol] + H+ [cytosol] + Phosphate [cytosol]
   Genes: CLOINNGCF_964249425_17215 and CLOINNGCF_964249425_17240 and CLOINNGCF_964249425_17245 and CLOINNGCF_964249425_17250

29. Dipeptide transport via ABC system  ala glu
   Ala L glu L [extracellular space] + ATP [cytosol] + H2O [cytosol] => ADP [cytosol] + Ala L glu L [cytosol] + H+ [cytosol] + Phosphate [cytosol]
   Genes: CLOINNGCF_964249425_17215 and CLOINNGCF_964249425_17240 and CLOINNGCF_964249425_17245 and CLOINNGCF_964249425_17250

30. Dipeptide transport via ABC system  gly asn
   ATP [cytosol] + Gly asn L [extracellular space] + H2O [cytosol] => ADP [cytosol] + Gly asn L [cytosol] + H+ [cytosol] + Phosphate [cytosol]
   Genes: CLOINNGCF_964249425_17215 and CLOINNGCF_964249425_17240 and CLOINNGCF_964249425_17245 and CLOINNGCF_964249425_17250

31. D-serine transport via proton symport
   H+ [extracellular space] + D-Serine [extracellular space] => H+ [cytosol] + D-Serine [cytosol]
   Genes: CLOINNGCF_964249425_07515

32. Iron (II) transport via ABC system
   ATP [cytosol] + Fe2+ [extracellular space] + H2O [cytosol] => ADP [cytosol] + Fe2+ [cytosol] + H+ [cytosol] + Phosphate [cytosol]
   Genes: CLOINNGCF_964249425_06850 or CLOINNGCF_964249425_10415 or CLOINNGCF_964249425_13995 or CLOINNGCF_964249425_18965 or CLOINNGCF_964249425_19230 or (CLOINNGCF_964249425_19230 and CLOINNGCF_964249425_19235)

33. Iron (III) transport via ABC system, EC 3.6.3.30
   ATP [cytosol] + Iron (Fe3+) [extracellular space] + H2O [cytosol] => ADP [cytosol] + Iron (Fe3+) [cytosol] + H+ [cytosol] + Phosphate [cytosol]
   Genes: CLOINNGCF_964249425_11680 or CLOINNGCF_964249425_11685 or CLOINNGCF_964249425_11690 or CLOINNGCF_964249425_18490 or (CLOINNGCF_964249425_11680 and CLOINNGCF_964249425_11685) or (CLOINNGCF_964249425_11680 and CLOINNGCF_964249425_11690) or (CLOINNGCF_964249425_11685 and CLOINNGCF_964249425_11690) or (CLOINNGCF_964249425_11680 and CLOINNGCF_964249425_11685 and CLOINNGCF_964249425_11690)

34. Iron  III  dicitrate transport via ABC system
   ATP [cytosol] + 2 Citrate [extracellular space] + Iron (Fe3+) [extracellular space] + H2O [cytosol] => ADP [cytosol] + 2 Citrate [cytosol] + Iron (Fe3+) [cytosol] + H+ [cytosol] + Phosphate [cytosol]
   Genes: CLOINNGCF_964249425_11680 or CLOINNGCF_964249425_11690 or (CLOINNGCF_964249425_11680 and CLOINNGCF_964249425_11690)

35. D-fructose transport via PEP:Pyr PTS
   D-Fructose [extracellular space] + Phosphoenolpyruvate [cytosol] => D-Fructose 1-phosphate [cytosol] + Pyruvate [cytosol]
   Genes: CLOINNGCF_964249425_09725 or CLOINNGCF_964249425_16825 or (CLOINNGCF_964249425_00930 and CLOINNGCF_964249425_12375) or (CLOINNGCF_964249425_08595 and CLOINNGCF_964249425_08600) or (CLOINNGCF_964249425_08720 and CLOINNGCF_964249425_08725) or (CLOINNGCF_964249425_16065 and CLOINNGCF_964249425_16070) or (CLOINNGCF_964249425_02205 and CLOINNGCF_964249425_07110 and CLOINNGCF_964249425_09720) or (CLOINNGCF_964249425_02205 and CLOINNGCF_964249425_07110 and CLOINNGCF_964249425_10425) or (CLOINNGCF_964249425_02205 and CLOINNGCF_964249425_07110 and CLOINNGCF_964249425_10430) or (CLOINNGCF_964249425_02205 and CLOINNGCF_964249425_07110 and CLOINNGCF_964249425_10435) or (CLOINNGCF_964249425_02205 and CLOINNGCF_964249425_07110 and CLOINNGCF_964249425_16825) or (CLOINNGCF_964249425_02785 and CLOINNGCF_964249425_02790 and CLOINNGCF_964249425_19275) or (CLOINNGCF_964249425_02205 and CLOINNGCF_964249425_07110 and CLOINNGCF_964249425_09100 and CLOINNGCF_964249425_15475) or (CLOINNGCF_964249425_02390 and CLOINNGCF_964249425_15385 and CLOINNGCF_964249425_17080 and CLOINNGCF_964249425_20050) or (CLOINNGCF_964249425_09170 and CLOINNGCF_964249425_15470 and CLOINNGCF_964249425_17905 and CLOINNGCF_964249425_17910) or (CLOINNGCF_964249425_10510 and CLOINNGCF_964249425_10520 and CLOINNGCF_964249425_10525 and CLOINNGCF_964249425_10530)

36. Galactitol transport via PEP:Pyr PTS
   Galactitol [extracellular space] + Phosphoenolpyruvate [cytosol] => Galactitol 1-phosphate [cytosol] + Pyruvate [cytosol]
   Genes: (CLOINNGCF_964249425_02205 and CLOINNGCF_964249425_07110) or (CLOINNGCF_964249425_12580 and CLOINNGCF_964249425_16215 and CLOINNGCF_964249425_16640) or (CLOINNGCF_964249425_12585 and CLOINNGCF_964249425_15650 and CLOINNGCF_964249425_16645) or (CLOINNGCF_964249425_16215 and CLOINNGCF_964249425_16225 and CLOINNGCF_964249425_16645) or (CLOINNGCF_964249425_02205 and CLOINNGCF_964249425_07110 and CLOINNGCF_964249425_15650 and CLOINNGCF_964249425_16215 and CLOINNGCF_964249425_16645)

37. D-glucosamine transport via PEP:Pyr PTS
   D-Glucosamine [extracellular space] + Phosphoenolpyruvate [cytosol] => D-Glucosamine 6-phosphate [cytosol] + Pyruvate [cytosol]
   Genes: CLOINNGCF_964249425_04620 or CLOINNGCF_964249425_16610 or (CLOINNGCF_964249425_02205 and CLOINNGCF_964249425_07110) or (CLOINNGCF_964249425_02205 and CLOINNGCF_964249425_07110 and CLOINNGCF_964249425_19535)

38. D-glucose transport via ABC system, EC 3.6.3.17
   ATP [cytosol] + D-Glucose [extracellular space] + H2O [cytosol] => ADP [cytosol] + D-Glucose [cytosol] + H+ [cytosol] + Phosphate [cytosol]
   Genes: CLOINNGCF_964249425_03085 or (CLOINNGCF_964249425_03475 and CLOINNGCF_964249425_03480 and CLOINNGCF_964249425_16150)

39. D-glucose transport via PEP:Pyr PTS
   D-Glucose [extracellular space] + Phosphoenolpyruvate [cytosol] => D-Glucose 6-phosphate [cytosol] + Pyruvate [cytosol]
   Genes: CLOINNGCF_964249425_04620 or CLOINNGCF_964249425_05620 or CLOINNGCF_964249425_09670 or CLOINNGCF_964249425_19525 or (CLOINNGCF_964249425_09300 and CLOINNGCF_964249425_09680) or (CLOINNGCF_964249425_02205 and CLOINNGCF_964249425_07110 and CLOINNGCF_964249425_10425) or (CLOINNGCF_964249425_02205 and CLOINNGCF_964249425_07110 and CLOINNGCF_964249425_10430) or (CLOINNGCF_964249425_02205 and CLOINNGCF_964249425_07110 and CLOINNGCF_964249425_10435) or (CLOINNGCF_964249425_02205 and CLOINNGCF_964249425_07110 and CLOINNGCF_964249425_19535) or (CLOINNGCF_964249425_02205 and CLOINNGCF_964249425_07110 and CLOINNGCF_964249425_10445 and CLOINNGCF_964249425_15770) or (CLOINNGCF_964249425_02205 and CLOINNGCF_964249425_07110 and CLOINNGCF_964249425_15770 and CLOINNGCF_964249425_19535)

40. L-glutamine transport via ABC system, EC 3.6.3.21
   ATP [cytosol] + L-Glutamine [extracellular space] + H2O [cytosol] => ADP [cytosol] + L-Glutamine [cytosol] + H+ [cytosol] + Phosphate [cytosol]
   Genes: CLOINNGCF_964249425_01000 or CLOINNGCF_964249425_01005 or CLOINNGCF_964249425_05565 or CLOINNGCF_964249425_18215

41. L-glutamate transport via ABC system, EC 3.6.3.21
   ATP [cytosol] + L-Glutamate [extracellular space] + H2O [cytosol] => ADP [cytosol] + L-Glutamate [cytosol] + H+ [cytosol] + Phosphate [cytosol]
   Genes: CLOINNGCF_964249425_01000 or CLOINNGCF_964249425_01005 or CLOINNGCF_964249425_18215 or (CLOINNGCF_964249425_10470 and CLOINNGCF_964249425_18210)

42. Na+/glutamate symport
   L-Glutamate [extracellular space] + Sodium [extracellular space] => L-Glutamate [cytosol] + Sodium [cytosol]
   Genes: CLOINNGCF_964249425_18515

43. Glycine betaine transport via ABC system
   ATP [cytosol] + Glycine betaine [extracellular space] + H2O [cytosol] => ADP [cytosol] + Glycine betaine [cytosol] + H+ [cytosol] + Phosphate [cytosol]
   Genes: CLOINNGCF_964249425_05440 or CLOINNGCF_964249425_07970 or CLOINNGCF_964249425_09055 or (CLOINNGCF_964249425_09055 and CLOINNGCF_964249425_11440 and CLOINNGCF_964249425_11445)

44. Sn-Glycerol 3-phosphate transport via ABC system, EC 3.6.3.20
   ATP [cytosol] + Glycerol 3-phosphate [extracellular space] + H2O [cytosol] => ADP [cytosol] + Glycerol 3-phosphate [cytosol] + H+ [cytosol] + Phosphate [cytosol]
   Genes: CLOINNGCF_964249425_16150

45. Gly-Cys ABC transporters
   ATP [cytosol] + Gly-Cys [extracellular space] + H2O [cytosol] => ADP [cytosol] + Gly-Cys [cytosol] + Phosphate [cytosol]

46. Dipeptide transport via ABC system gly-gln
   ATP [cytosol] + Gly-Gln [extracellular space] + H2O [cytosol] => ADP [cytosol] + Gly-Gln [cytosol] + H+ [cytosol] + Phosphate [cytosol]

47. Tripeptide transport
   ATP [cytosol] + Glycine-glycine-glutamine tripeptide [extracellular space] + H2O [cytosol] => ADP [cytosol] + Glycine-glycine-glutamine tripeptide [cytosol] + H+ [cytosol] + Phosphate [cytosol]

48. Gly-Leu ABC transporters
   ATP [cytosol] + Gly-Leu [extracellular space] + H2O [cytosol] => ADP [cytosol] + Gly-Leu [cytosol] + Phosphate [cytosol]

49. Dipeptide transport via ABC system gly-met
   ATP [cytosol] + Gly-Met [extracellular space] + H2O [cytosol] => ADP [cytosol] + Gly-Met [cytosol] + H+ [cytosol] + Phosphate [cytosol]

50. Gly-Phe ABC transporters
   ATP [cytosol] + Gly-Phe [extracellular space] + H2O [cytosol] => ADP [cytosol] + Gly-Phe [cytosol] + Phosphate [cytosol]

51. Gly-Try ABC transporters
   ATP [cytosol] + Gly-Tyr [extracellular space] + H2O [cytosol] => ADP [cytosol] + Gly-Tyr [cytosol] + Phosphate [cytosol]

52. Glutathione transport
   ATP [cytosol] + Reduced glutathione [extracellular space] + H2O [cytosol] => ADP [cytosol] + Reduced glutathione [cytosol] + H+ [cytosol] + Phosphate [cytosol]
   Genes: CLOINNGCF_964249425_05565 or CLOINNGCF_964249425_08985 or CLOINNGCF_964249425_10470 or (CLOINNGCF_964249425_07085 and CLOINNGCF_964249425_08985)

53. H2s transport (diffusion)
   Hydrogen sulfide [cytosol] <=> Hydrogen sulfide [extracellular space]
   Genes: none (spontaneous)

54. L-histidine transport via ABC system, EC 3.6.3.21
   ATP [cytosol] + H2O [cytosol] + L-Histidine [extracellular space] => ADP [cytosol] + H+ [cytosol] + L-Histidine [cytosol] + Phosphate [cytosol]
   Genes: CLOINNGCF_964249425_01000 or CLOINNGCF_964249425_01005 or CLOINNGCF_964249425_18215

55. Hydroquinone transport inout via proton symport
   H+ [extracellular space] + Hydroquinone [extracellular space] <=> H+ [cytosol] + Hydroquinone [cytosol]

56. L-isoleucine transport via ABC system
   ATP [cytosol] + H2O [cytosol] + L-Isoleucine [extracellular space] => ADP [cytosol] + H+ [cytosol] + L-Isoleucine [cytosol] + Phosphate [cytosol]
   Genes: CLOINNGCF_964249425_01000 or CLOINNGCF_964249425_01005 or CLOINNGCF_964249425_18215 or (CLOINNGCF_964249425_17260 and CLOINNGCF_964249425_17265 and CLOINNGCF_964249425_17270 and CLOINNGCF_964249425_17275 and CLOINNGCF_964249425_17280)

57. L isoleucine reversible transport via proton symport
   H+ [extracellular space] + L-Isoleucine [extracellular space] => H+ [cytosol] + L-Isoleucine [cytosol]
   Genes: CLOINNGCF_964249425_03095 or CLOINNGCF_964249425_18820 or (CLOINNGCF_964249425_03095 and CLOINNGCF_964249425_03100)

58. Inositol transport in via ABC transport
   ATP [cytosol] + H2O [cytosol] + Myo-Inositol [extracellular space] => ADP [cytosol] + H+ [cytosol] + Myo-Inositol [cytosol] + Phosphate [cytosol]
   Genes: CLOINNGCF_964249425_03085

59. Potassium ABC transporter, EC 3.6.3.10, 3.6.3.12
   ATP [cytosol] + H2O [cytosol] + Potassium [extracellular space] => ADP [cytosol] + H+ [cytosol] + Potassium [cytosol] + Phosphate [cytosol]
   Genes: CLOINNGCF_964249425_13050 or (CLOINNGCF_964249425_13055 and CLOINNGCF_964249425_13060)

60. Potassium transport via uniport (facilitated diffusion)
   Potassium [extracellular space] <=> Potassium [cytosol]
   Genes: CLOINNGCF_964249425_13085 or CLOINNGCF_964249425_13935 or (CLOINNGCF_964249425_13075 and CLOINNGCF_964249425_13080)

61. Lactose transport via ABC system (import)
   ATP [cytosol] + H2O [cytosol] + Lactose [extracellular space] => ADP [cytosol] + H+ [cytosol] + Lactose [cytosol] + Phosphate [cytosol]
   Genes: CLOINNGCF_964249425_03480

62. L-leucine transport via ABC system
   ATP [cytosol] + H2O [cytosol] + L-Leucine [extracellular space] => ADP [cytosol] + H+ [cytosol] + L-Leucine [cytosol] + Phosphate [cytosol]
   Genes: CLOINNGCF_964249425_01000 or CLOINNGCF_964249425_01005 or CLOINNGCF_964249425_18215 or (CLOINNGCF_964249425_17260 and CLOINNGCF_964249425_17265 and CLOINNGCF_964249425_17270 and CLOINNGCF_964249425_17275 and CLOINNGCF_964249425_17280)

63. L leucine reversible transport via proton symport
   H+ [extracellular space] + L-Leucine [extracellular space] => H+ [cytosol] + L-Leucine [cytosol]
   Genes: CLOINNGCF_964249425_03095 or CLOINNGCF_964249425_18820 or (CLOINNGCF_964249425_03095 and CLOINNGCF_964249425_03100)

64. Tripeptide transport
   ATP [cytosol] + H2O [cytosol] + Lysine-glutamine-glycine tripeptide [extracellular space] => ADP [cytosol] + H+ [cytosol] + Lysine-glutamine-glycine tripeptide [cytosol] + Phosphate [cytosol]

65. MALTHPabc
   ATP [cytosol] + H2O [cytosol] + Maltoheptaose [extracellular space] => ADP [cytosol] + H+ [cytosol] + Maltoheptaose [cytosol] + Phosphate [cytosol]
   Genes: CLOINNGCF_964249425_03085

66. Maltohexaose transport via ABC system
   ATP [cytosol] + H2O [cytosol] + Maltohexaose [extracellular space] => ADP [cytosol] + H+ [cytosol] + Maltohexaose [cytosol] + Phosphate [cytosol]
   Genes: CLOINNGCF_964249425_03200

67. Maltotriose transport via ABC system, EC 3.6.3
   ATP [cytosol] + H2O [cytosol] + Maltotriose [extracellular space] => ADP [cytosol] + H+ [cytosol] + Maltotriose [cytosol] + Phosphate [cytosol]
   Genes: CLOINNGCF_964249425_03200

68. Maltose transport via ABC system, EC 3.6.3.19
   ATP [cytosol] + H2O [cytosol] + Maltose [extracellular space] => ADP [cytosol] + H+ [cytosol] + Maltose [cytosol] + Phosphate [cytosol]
   Genes: CLOINNGCF_964249425_03085 or CLOINNGCF_964249425_03200 or (CLOINNGCF_964249425_03185 and CLOINNGCF_964249425_04050) or (CLOINNGCF_964249425_03475 and CLOINNGCF_964249425_03480 and CLOINNGCF_964249425_16150)

69. Maltose transport via PEP:Pyr PTS
   Maltose [extracellular space] + Phosphoenolpyruvate [cytosol] => Maltose 6'-phosphate [cytosol] + Pyruvate [cytosol]
   Genes: (CLOINNGCF_964249425_09300 and CLOINNGCF_964249425_09680) or (CLOINNGCF_964249425_02205 and CLOINNGCF_964249425_07110 and CLOINNGCF_964249425_12240) or (CLOINNGCF_964249425_02205 and CLOINNGCF_964249425_07110 and CLOINNGCF_964249425_10445 and CLOINNGCF_964249425_15770)

70. Malate HNa lactate antiporter
   2 H+ [extracellular space] + L-Lactate [cytosol] + L-Malate [extracellular space] + Sodium [cytosol] => 2 H+ [cytosol] + L-Lactate [extracellular space] + L-Malate [cytosol] + Sodium [extracellular space]
   Genes: CLOINNGCF_964249425_19970

71. Na+/malate symporter
   L-Malate [extracellular space] + Sodium [extracellular space] => L-Malate [periplasm] + Sodium [periplasm]

72. D-mannose transport via PEP:Pyr PTS
   D-Mannose [extracellular space] + Phosphoenolpyruvate [cytosol] => D-Mannose 6-phosphate [cytosol] + Pyruvate [cytosol]
   Genes: (CLOINNGCF_964249425_00930 and CLOINNGCF_964249425_12375) or (CLOINNGCF_964249425_08720 and CLOINNGCF_964249425_16065) or (CLOINNGCF_964249425_08720 and CLOINNGCF_964249425_17165) or (CLOINNGCF_964249425_02205 and CLOINNGCF_964249425_07110 and CLOINNGCF_964249425_10425) or (CLOINNGCF_964249425_02205 and CLOINNGCF_964249425_07110 and CLOINNGCF_964249425_10430) or (CLOINNGCF_964249425_02205 and CLOINNGCF_964249425_07110 and CLOINNGCF_964249425_10435) or (CLOINNGCF_964249425_02205 and CLOINNGCF_964249425_07110 and CLOINNGCF_964249425_15150) or (CLOINNGCF_964249425_02785 and CLOINNGCF_964249425_02790 and CLOINNGCF_964249425_19275) or (CLOINNGCF_964249425_02205 and CLOINNGCF_964249425_07110 and CLOINNGCF_964249425_15770 and CLOINNGCF_964249425_16070) or (CLOINNGCF_964249425_02390 and CLOINNGCF_964249425_15385 and CLOINNGCF_964249425_17080 and CLOINNGCF_964249425_20050) or (CLOINNGCF_964249425_09170 and CLOINNGCF_964249425_15470 and CLOINNGCF_964249425_17905 and CLOINNGCF_964249425_17910) or (CLOINNGCF_964249425_10510 and CLOINNGCF_964249425_10520 and CLOINNGCF_964249425_10525 and CLOINNGCF_964249425_10530)

73. L-Methionine S-oxide transport via ABC system
   ATP [cytosol] + H2O [cytosol] + L-Methionine Sulfoxide [extracellular space] => ADP [cytosol] + H+ [cytosol] + L-Methionine Sulfoxide [cytosol] + Phosphate [cytosol]
   Genes: CLOINNGCF_964249425_05165

74. L-Methionine R-oxide transport via ABC system
   ATP [cytosol] + H2O [cytosol] + L-methionine-R-sulfoxide [extracellular space] => ADP [cytosol] + H+ [cytosol] + L-methionine-R-sulfoxide [cytosol] + Phosphate [cytosol]
   Genes: CLOINNGCF_964249425_05165

75. L methionine S oxide transport via ABC system
   ATP [cytosol] + H2O [cytosol] + L Methionine S oxide [extracellular space] => ADP [cytosol] + H+ [cytosol] + L Methionine S oxide [cytosol] + Phosphate [cytosol]
   Genes: CLOINNGCF_964249425_05155 or CLOINNGCF_964249425_18215

76. L-methionine transport via ABC system
   ATP [cytosol] + H2O [cytosol] + L-Methionine [extracellular space] => ADP [cytosol] + H+ [cytosol] + L-Methionine [cytosol] + Phosphate [cytosol]
   Genes: CLOINNGCF_964249425_01000 or CLOINNGCF_964249425_01005 or CLOINNGCF_964249425_02260 or CLOINNGCF_964249425_05155 or CLOINNGCF_964249425_18215 or (CLOINNGCF_964249425_02260 and CLOINNGCF_964249425_05165) or (CLOINNGCF_964249425_05155 and CLOINNGCF_964249425_05160)

77. Magnesium transport in/out via permease (no H+)
   Magnesium [cytosol] <=> Magnesium [extracellular space]
   Genes: CLOINNGCF_964249425_05675 or CLOINNGCF_964249425_07500 or CLOINNGCF_964249425_12995 or CLOINNGCF_964249425_20150 or CLOINNGCF_964249425_20350

78. Mannitol transport via PEP:Pyr PTS
   D-Mannitol [extracellular space] + Phosphoenolpyruvate [cytosol] => D-Mannitol 1-phosphate [cytosol] + Pyruvate [cytosol]
   Genes: (CLOINNGCF_964249425_02205 and CLOINNGCF_964249425_07110) or (CLOINNGCF_964249425_15490 and CLOINNGCF_964249425_16400) or (CLOINNGCF_964249425_02205 and CLOINNGCF_964249425_07110 and CLOINNGCF_964249425_16400) or (CLOINNGCF_964249425_02205 and CLOINNGCF_964249425_07110 and CLOINNGCF_964249425_15490 and CLOINNGCF_964249425_16395)

79. Manganese transport via ABC system, EC 3.6.3.35
   ATP [cytosol] + H2O [cytosol] + Manganese [extracellular space] => ADP [cytosol] + H+ [cytosol] + Manganese [cytosol] + Phosphate [cytosol]
   Genes: CLOINNGCF_964249425_02080 or CLOINNGCF_964249425_11680

80. Methanesulfonate transport via ABC system
   ATP [cytosol] + H2O [cytosol] + Methanesulfonate [extracellular space] => ADP [cytosol] + H+ [cytosol] + Methanesulfonate [cytosol] + Phosphate [cytosol]
   Genes: CLOINNGCF_964249425_10620

81. Sodium proton antiporter (H:NA is 2)
   2 H+ [extracellular space] + Sodium [cytosol] => 2 H+ [cytosol] + Sodium [extracellular space]
   Genes: CLOINNGCF_964249425_04850

82. Phosphate transport via ABC system, EC 3.6.3.27
   ATP [cytosol] + H2O [cytosol] + Phosphate [extracellular space] => ADP [cytosol] + H+ [cytosol] + 2 Phosphate [cytosol]
   Genes: CLOINNGCF_964249425_14390 or CLOINNGCF_964249425_14395 or CLOINNGCF_964249425_14400 or CLOINNGCF_964249425_14405 or CLOINNGCF_964249425_15610 or CLOINNGCF_964249425_19750 or (CLOINNGCF_964249425_14390 and CLOINNGCF_964249425_15610) or (CLOINNGCF_964249425_15605 and CLOINNGCF_964249425_19750)

83. Diphosphate transport in via ABC system
   ATP [cytosol] + H2O [cytosol] + Diphosphate [extracellular space] => ADP [cytosol] + H+ [cytosol] + Phosphate [cytosol] + Diphosphate [cytosol]
   Genes: CLOINNGCF_964249425_15610

84. Tripeptide Opp3 transport
   ATP [cytosol] + H2O [cytosol] + Proline-histidine-glutamine tripeptide [extracellular space] => ADP [cytosol] + H+ [cytosol] + Phosphate [cytosol] + Proline-histidine-glutamine tripeptide [cytosol]
   Genes: CLOINNGCF_964249425_17240

85. L-proline transport via ABC system
   ATP [cytosol] + H2O [cytosol] + L-Proline [extracellular space] => ADP [cytosol] + H+ [cytosol] + Phosphate [cytosol] + L-Proline [cytosol]
   Genes: CLOINNGCF_964249425_01000 or CLOINNGCF_964249425_01005 or CLOINNGCF_964249425_09055 or CLOINNGCF_964249425_18215 or (CLOINNGCF_964249425_03005 and CLOINNGCF_964249425_09050)

86. Putrescine transport via ABC system, EC 3.6.3.31
   ATP [cytosol] + H2O [cytosol] + Putrescine [extracellular space] => ADP [cytosol] + H+ [cytosol] + Phosphate [cytosol] + Putrescine [cytosol]
   Genes: CLOINNGCF_964249425_13875 or CLOINNGCF_964249425_13995 or CLOINNGCF_964249425_18490 or (CLOINNGCF_964249425_16020 and CLOINNGCF_964249425_18105) or (CLOINNGCF_964249425_18105 and CLOINNGCF_964249425_18490) or (CLOINNGCF_964249425_18095 and CLOINNGCF_964249425_18100 and CLOINNGCF_964249425_18105)

87. Riboflavin transport in via proton symport
   H+ [extracellular space] + Riboflavin C17H20N4O6 [extracellular space] => H+ [cytosol] + Riboflavin C17H20N4O6 [cytosol]
   Genes: CLOINNGCF_964249425_18040 or (CLOINNGCF_964249425_18525 and CLOINNGCF_964249425_18530 and CLOINNGCF_964249425_18535)

88. Salicin transport via PEP:Pyr PTS
   Phosphoenolpyruvate [cytosol] + Salicin [extracellular space] => Pyruvate [cytosol] + Salicin 6-phosphate [cytosol]
   Genes: CLOINNGCF_964249425_02960 or (CLOINNGCF_964249425_02205 and CLOINNGCF_964249425_07110) or (CLOINNGCF_964249425_02205 and CLOINNGCF_964249425_07110 and CLOINNGCF_964249425_16610)

89. Tripeptide transport
   ATP [cytosol] + H2O [cytosol] + Serine-glutamine-glycine tripeptide [extracellular space] => ADP [cytosol] + H+ [cytosol] + Phosphate [cytosol] + Serine-glutamine-glycine tripeptide [cytosol]
   Genes: CLOINNGCF_964249425_17240

90. Siderophore Mediated Iron Acquisition: Staphyloferrin B transport via ABC
   ATP [cytosol] + H2O [cytosol] + Iron bound extracellular staphyloferrin A [extracellular space] => ADP [cytosol] + Fe2+ [cytosol] + H+ [cytosol] + Phosphate [cytosol] + Staphyloferrin A [cytosol]
   Genes: CLOINNGCF_964249425_06850

91. Siderophore Mediated Iron Acquisition: Staphyloferrin A export
   ATP [cytosol] + H2O [cytosol] + Staphyloferrin A [cytosol] => ADP [cytosol] + H+ [cytosol] + Phosphate [cytosol] + Staphyloferrin A [extracellular space]
   Genes: CLOINNGCF_964249425_06850

92. STFRNAt
   Staphyloferrin A [cytosol] => Staphyloferrin A [extracellular space]
   Genes: CLOINNGCF_964249425_18070

93. Sulfate transport in via proton symport
   H+ [extracellular space] + Sulfate [extracellular space] => H+ [cytosol] + Sulfate [cytosol]
   Genes: CLOINNGCF_964249425_13105

94. Spermidine transport via ABC system, EC 3.6.3.31
   ATP [cytosol] + H2O [cytosol] + Spermidine [extracellular space] => ADP [cytosol] + H+ [cytosol] + Phosphate [cytosol] + Spermidine [cytosol]
   Genes: CLOINNGCF_964249425_13875 or CLOINNGCF_964249425_18095 or CLOINNGCF_964249425_18105 or (CLOINNGCF_964249425_16020 and CLOINNGCF_964249425_18105) or (CLOINNGCF_964249425_18105 and CLOINNGCF_964249425_18490)

95. Sucrose transport via PEP:Pyr PTS
   Phosphoenolpyruvate [cytosol] + Sucrose [extracellular space] => Pyruvate [cytosol] + Sucrose 6-phosphate [cytosol]
   Genes: (CLOINNGCF_964249425_02205 and CLOINNGCF_964249425_07110) or (CLOINNGCF_964249425_02205 and CLOINNGCF_964249425_07110 and CLOINNGCF_964249425_15770)

96. Sulfoacetate transport via ABC system
   ATP [cytosol] + H2O [cytosol] + Sulfoacetate [extracellular space] => ADP [cytosol] + H+ [cytosol] + Phosphate [cytosol] + Sulfoacetate [cytosol]
   Genes: CLOINNGCF_964249425_10620

97. Sulfate transport via ABC system, EC 3.6.3.25
   ATP [cytosol] + H2O [cytosol] + Sulfate [extracellular space] => ADP [cytosol] + H+ [cytosol] + Phosphate [cytosol] + Sulfate [cytosol]
   Genes: CLOINNGCF_964249425_13875 or CLOINNGCF_964249425_17840 or CLOINNGCF_964249425_18490 or CLOINNGCF_964249425_18540

98. Sulfur diffusion
   Sulfur [extracellular space] <=> Sulfur [cytosol]
   Genes: none (spontaneous)

99. Trehalose transport via PEP:Pyr PTS, EC 2.7.1.69
   Phosphoenolpyruvate [cytosol] + Trehalose [extracellular space] => Pyruvate [cytosol] + Alpha,alpha'-Trehalose 6-phosphate [cytosol]
   Genes: CLOINNGCF_964249425_02205 and CLOINNGCF_964249425_07110

100. Uracil transport in via proton symport
   H+ [extracellular space] + Uracil [extracellular space] => H+ [cytosol] + Uracil [cytosol]
   Genes: CLOINNGCF_964249425_13400

101. L-valine transport via ABC system
   ATP [cytosol] + H2O [cytosol] + L-Valine [extracellular space] => ADP [cytosol] + H+ [cytosol] + Phosphate [cytosol] + L-Valine [cytosol]
   Genes: CLOINNGCF_964249425_01000 or CLOINNGCF_964249425_01005 or CLOINNGCF_964249425_18215 or (CLOINNGCF_964249425_17260 and CLOINNGCF_964249425_17265 and CLOINNGCF_964249425_17270 and CLOINNGCF_964249425_17275 and CLOINNGCF_964249425_17280)

102. L valine reversible transport via proton symport
   H+ [extracellular space] + L-Valine [extracellular space] => H+ [cytosol] + L-Valine [cytosol]
   Genes: CLOINNGCF_964249425_03095 or CLOINNGCF_964249425_18820 or (CLOINNGCF_964249425_03095 and CLOINNGCF_964249425_03100)

103. Xanthine transport in via proton symport
   H+ [extracellular space] + Xanthine [extracellular space] => H+ [cytosol] + Xanthine [cytosol]
   Genes: CLOINNGCF_964249425_11700

104. D-xylose transport via ABC system
   ATP [cytosol] + H2O [cytosol] + D-Xylose [extracellular space] => ADP [cytosol] + H+ [cytosol] + Phosphate [cytosol] + D-Xylose [cytosol]
   Genes: (CLOINNGCF_964249425_06465 and CLOINNGCF_964249425_06475) or (CLOINNGCF_964249425_07090 and CLOINNGCF_964249425_07095 and CLOINNGCF_964249425_07100)

105. D-xylose transport in via proton symport
   H+ [extracellular space] + D-Xylose [extracellular space] => H+ [cytosol] + D-Xylose [cytosol]
   Genes: CLOINNGCF_964249425_03180

106. Zinc transport via ABC system, EC 3.6.3.5
   ATP [cytosol] + H2O [cytosol] + Zinc [extracellular space] => ADP [cytosol] + H+ [cytosol] + Phosphate [cytosol] + Zinc [cytosol]
   Genes: CLOINNGCF_964249425_05270 or CLOINNGCF_964249425_07050 or CLOINNGCF_964249425_07165 or CLOINNGCF_964249425_07535 or (CLOINNGCF_964249425_05270 and CLOINNGCF_964249425_19090) or (CLOINNGCF_964249425_07080 and CLOINNGCF_964249425_16440)

107. Facilitated diffusion
   Folate [extracellular space] => Folate [cytosol]
   Genes: CLOINNGCF_964249425_18525 and CLOINNGCF_964249425_18530 and CLOINNGCF_964249425_18535

108. Acetoin transport via ABC system
   R Acetoin [extracellular space] + ATP [cytosol] + H2O [cytosol] => R Acetoin [cytosol] + ADP [cytosol] + H+ [cytosol] + Phosphate [cytosol]
   Genes: CLOINNGCF_964249425_05755 or (CLOINNGCF_964249425_05760 and CLOINNGCF_964249425_12200 and CLOINNGCF_964249425_19105)

109. Acetoin efflux  via ABC system
   R Acetoin [cytosol] + ATP [cytosol] + H2O [cytosol] => R Acetoin [extracellular space] + ADP [cytosol] + H+ [cytosol] + Phosphate [cytosol]
   Genes: CLOINNGCF_964249425_05760 and CLOINNGCF_964249425_12200 and CLOINNGCF_964249425_19105

110. Choline transport via ABC system
   ATP [cytosol] + Choline [extracellular space] + H2O [cytosol] => ADP [cytosol] + Choline [cytosol] + H+ [cytosol] + Phosphate [cytosol]
   Genes: CLOINNGCF_964249425_05440 or CLOINNGCF_964249425_07970 or CLOINNGCF_964249425_09055 or (CLOINNGCF_964249425_09055 and CLOINNGCF_964249425_11440 and CLOINNGCF_964249425_11445)

111. T00114b
   ATP [cytosol] + Choline [cytosol] + H2O [cytosol] => ADP [cytosol] + Choline [extracellular space] + H+ [cytosol] + Phosphate [cytosol]

112. Cobalt (Co+2) transport via diffusion (extracellular to cytoplasm)
   Co2+ [cytosol] <=> Co2+ [extracellular space]
   Genes: CLOINNGCF_964249425_07500 or CLOINNGCF_964249425_12995 or CLOINNGCF_964249425_20350

113. Cobalt transport via ABC system
   ATP [cytosol] + Co2+ [extracellular space] + H2O [cytosol] => ADP [cytosol] + Co2+ [cytosol] + H+ [cytosol] + Phosphate [cytosol]
   Genes: CLOINNGCF_964249425_03630 or (CLOINNGCF_964249425_07080 and CLOINNGCF_964249425_16440) or (CLOINNGCF_964249425_18525 and CLOINNGCF_964249425_18530 and CLOINNGCF_964249425_18535)

114. Copper transport via ABC system, EC 3.6.3.4
   ATP [cytosol] + Copper [extracellular space] + H2O [cytosol] => ADP [cytosol] + Copper [cytosol] + H+ [cytosol] + Phosphate [cytosol]
   Genes: CLOINNGCF_964249425_03330 or CLOINNGCF_964249425_10390

115. Copper export via ATPase, EC 3.6.3.4
   ATP [cytosol] + Copper [cytosol] + H2O [cytosol] => ADP [cytosol] + Copper [extracellular space] + H+ [cytosol] + Phosphate [cytosol]
   Genes: CLOINNGCF_964249425_10390 or CLOINNGCF_964249425_13800

116. D-methionine transport via ABC system
   ATP [cytosol] + H2O [cytosol] + D-Methionine [extracellular space] => ADP [cytosol] + H+ [cytosol] + D-Methionine [cytosol] + Phosphate [cytosol]
   Genes: CLOINNGCF_964249425_02260 or CLOINNGCF_964249425_05155 or CLOINNGCF_964249425_18215 or (CLOINNGCF_964249425_02260 and CLOINNGCF_964249425_05165) or (CLOINNGCF_964249425_02275 and CLOINNGCF_964249425_05165) or (CLOINNGCF_964249425_05155 and CLOINNGCF_964249425_05160)

117. Methionine antiporter
   H+ [extracellular space] + D-Methionine [cytosol] => H+ [cytosol] + D-Methionine [extracellular space]
   Genes: CLOINNGCF_964249425_02310

118. Nickel transport via ABC system, EC 3.6.3.24
   ATP [cytosol] + H2O [cytosol] + Nickel [extracellular space] => ADP [cytosol] + H+ [cytosol] + Nickel [cytosol] + Phosphate [cytosol]
   Genes: CLOINNGCF_964249425_02275 or (CLOINNGCF_964249425_07080 and CLOINNGCF_964249425_16440) or (CLOINNGCF_964249425_07165 and CLOINNGCF_964249425_08985)

119. Nickel transport in/out via permease(noH+)
   Nickel [cytosol] <=> Nickel [extracellular space]
   Genes: CLOINNGCF_964249425_12995

120. D-ribose transport via ABC system, EC 3.6.3.17
   ATP [cytosol] + H2O [cytosol] + D-Ribose [extracellular space] => ADP [cytosol] + H+ [cytosol] + Phosphate [cytosol] + D-Ribose [cytosol]
   Genes: CLOINNGCF_964249425_03085 or CLOINNGCF_964249425_06465 or CLOINNGCF_964249425_06470 or CLOINNGCF_964249425_19090 or (CLOINNGCF_964249425_06465 and CLOINNGCF_964249425_16135) or (CLOINNGCF_964249425_03475 and CLOINNGCF_964249425_03480 and CLOINNGCF_964249425_16150) or (CLOINNGCF_964249425_06465 and CLOINNGCF_964249425_06475 and CLOINNGCF_964249425_16135)

121. D ribose transport out via ABC system
   ATP [cytosol] + H2O [cytosol] + D-Ribose [cytosol] => ADP [cytosol] + H+ [cytosol] + Phosphate [cytosol] + D-Ribose [extracellular space]
   Genes: CLOINNGCF_964249425_06465 and CLOINNGCF_964249425_16135

Boundary reactions, extracellular space, both ways: 4-Hydroxy-benzyl alcohol; L Arabinitol.

Boundary reactions, cytosol, both ways: Hydrogen.

Genes: CLOINNGCF_964249425_16610, CLOINNGCF_964249425_02205, CLOINNGCF_964249425_07110, CLOINNGCF_964249425_15770, CLOINNGCF_964249425_05755, CLOINNGCF_964249425_05760, CLOINNGCF_964249425_12200, CLOINNGCF_964249425_19105, CLOINNGCF_964249425_01000, CLOINNGCF_964249425_01005, CLOINNGCF_964249425_18215, CLOINNGCF_964249425_17260, CLOINNGCF_964249425_17265, CLOINNGCF_964249425_17270, CLOINNGCF_964249425_17275, CLOINNGCF_964249425_17280, CLOINNGCF_964249425_02960, CLOINNGCF_964249425_03475, CLOINNGCF_964249425_03480, CLOINNGCF_964249425_03180, CLOINNGCF_964249425_12400, CLOINNGCF_964249425_12405, CLOINNGCF_964249425_10470, CLOINNGCF_964249425_18210, CLOINNGCF_964249425_18525, CLOINNGCF_964249425_18530, CLOINNGCF_964249425_18535, CLOINNGCF_964249425_13405, CLOINNGCF_964249425_07535, CLOINNGCF_964249425_05440, CLOINNGCF_964249425_07970, CLOINNGCF_964249425_09055, CLOINNGCF_964249425_11440, CLOINNGCF_964249425_11445, CLOINNGCF_964249425_07500, CLOINNGCF_964249425_12995, CLOINNGCF_964249425_20350, CLOINNGCF_964249425_03630, CLOINNGCF_964249425_07080, CLOINNGCF_964249425_16440, CLOINNGCF_964249425_05565, CLOINNGCF_964249425_03330, CLOINNGCF_964249425_10390, CLOINNGCF_964249425_13800, CLOINNGCF_964249425_01155, CLOINNGCF_964249425_07515, CLOINNGCF_964249425_17215, CLOINNGCF_964249425_17240, CLOINNGCF_964249425_17245, CLOINNGCF_964249425_17250, CLOINNGCF_964249425_06850, CLOINNGCF_964249425_10415, CLOINNGCF_964249425_13995, CLOINNGCF_964249425_18965, CLOINNGCF_964249425_19230, CLOINNGCF_964249425_19235, CLOINNGCF_964249425_11680, CLOINNGCF_964249425_11685, CLOINNGCF_964249425_11690, CLOINNGCF_964249425_18490, CLOINNGCF_964249425_09725, CLOINNGCF_964249425_16825, CLOINNGCF_964249425_00930, CLOINNGCF_964249425_12375, CLOINNGCF_964249425_08595, CLOINNGCF_964249425_08600, CLOINNGCF_964249425_08720, CLOINNGCF_964249425_08725, CLOINNGCF_964249425_16065, CLOINNGCF_964249425_16070, CLOINNGCF_964249425_09720, CLOINNGCF_964249425_10425, CLOINNGCF_964249425_10430, CLOINNGCF_964249425_10435, CLOINNGCF_964249425_02785, CLOINNGCF_964249425_02790, CLOINNGCF_964249425_19275, CLOINNGCF_964249425_09100, CLOINNGCF_964249425_15475, CLOINNGCF_964249425_02390, CLOINNGCF_964249425_15385, CLOINNGCF_964249425_17080, CLOINNGCF_964249425_20050, CLOINNGCF_964249425_09170, CLOINNGCF_964249425_15470, CLOINNGCF_964249425_17905, CLOINNGCF_964249425_17910, CLOINNGCF_964249425_10510, CLOINNGCF_964249425_10520, CLOINNGCF_964249425_10525, CLOINNGCF_964249425_10530, CLOINNGCF_964249425_12580, CLOINNGCF_964249425_16215, CLOINNGCF_964249425_16640, CLOINNGCF_964249425_12585, CLOINNGCF_964249425_15650, CLOINNGCF_964249425_16645, CLOINNGCF_964249425_16225, CLOINNGCF_964249425_04815, CLOINNGCF_964249425_04620, CLOINNGCF_964249425_19535, CLOINNGCF_964249425_03085, CLOINNGCF_964249425_16150, CLOINNGCF_964249425_05620, CLOINNGCF_964249425_09670, CLOINNGCF_964249425_19525, CLOINNGCF_964249425_09300, CLOINNGCF_964249425_09680, CLOINNGCF_964249425_10445, CLOINNGCF_964249425_18515, CLOINNGCF_964249425_08985, CLOINNGCF_964249425_07085, CLOINNGCF_964249425_03095, CLOINNGCF_964249425_18820, CLOINNGCF_964249425_03100, CLOINNGCF_964249425_13050, CLOINNGCF_964249425_13055, CLOINNGCF_964249425_13060, CLOINNGCF_964249425_13085, CLOINNGCF_964249425_13935, CLOINNGCF_964249425_13075, CLOINNGCF_964249425_13080, CLOINNGCF_964249425_03200, CLOINNGCF_964249425_03185, CLOINNGCF_964249425_04050, CLOINNGCF_964249425_12240, CLOINNGCF_964249425_19970, CLOINNGCF_964249425_17165, CLOINNGCF_964249425_15150, CLOINNGCF_964249425_02260, CLOINNGCF_964249425_05155, CLOINNGCF_964249425_05165, CLOINNGCF_964249425_02275, CLOINNGCF_964249425_05160, CLOINNGCF_964249425_02310, CLOINNGCF_964249425_05675, CLOINNGCF_964249425_20150, CLOINNGCF_964249425_15490, CLOINNGCF_964249425_16400, CLOINNGCF_964249425_16395, CLOINNGCF_964249425_02080, CLOINNGCF_964249425_10620, CLOINNGCF_964249425_04850, CLOINNGCF_964249425_07165, CLOINNGCF_964249425_14390, CLOINNGCF_964249425_14395, CLOINNGCF_964249425_14400, CLOINNGCF_964249425_14405, CLOINNGCF_964249425_15610, CLOINNGCF_964249425_19750, CLOINNGCF_964249425_15605, CLOINNGCF_964249425_03005, CLOINNGCF_964249425_09050, CLOINNGCF_964249425_13875, CLOINNGCF_964249425_16020, CLOINNGCF_964249425_18105, CLOINNGCF_964249425_18095, CLOINNGCF_964249425_18100, CLOINNGCF_964249425_18040, CLOINNGCF_964249425_06465, CLOINNGCF_964249425_06470, CLOINNGCF_964249425_19090, CLOINNGCF_964249425_16135, CLOINNGCF_964249425_06475, CLOINNGCF_964249425_13105, CLOINNGCF_964249425_18070, CLOINNGCF_964249425_17840, CLOINNGCF_964249425_18540, CLOINNGCF_964249425_13400, CLOINNGCF_964249425_11700, CLOINNGCF_964249425_07090, CLOINNGCF_964249425_07095, CLOINNGCF_964249425_07100, CLOINNGCF_964249425_05270, CLOINNGCF_964249425_07050